A KEGG organism pathway
Organism: Tessaracoccus palaemonis (Prokaryotes > Bacteria > Actinomycetota > Tessaracoccus)
Projected from a reference pathway through KEGG orthologs, so not all of it need apply to this organism.
Only part of this genome's gene assignments is listed here. (part 1 of 5)

## Reaction sequence 1
1. Acetyl-CoA + Oxaloacetate <=> Citrate. Citrate + CoA <=> Acetyl-CoA + H2O + Oxaloacetate (R00351, EC 2.3.3.1). Catalysed by citrate synthase: KDB89_08315, KDB89_13350.
2. Citrate <=> Isocitrate. Citrate <=> cis-Aconitate + H2O (R01325, EC 4.2.1.3). Catalysed by aconitate hydratase: acnA (KDB89_07665). Then: Isocitrate <=> cis-Aconitate + H2O (R01900, EC 4.2.1.3). Catalysed by aconitate hydratase: acnA. Alternatively: Citrate <=> Isocitrate (R01324, EC 4.2.1.3). Catalysed by aconitate hydratase: acnA.
3. Isocitrate <=> 2-Oxoglutarate. Isocitrate + NADP+ <=> Oxalosuccinate + NADPH + H+ (R01899, EC 1.1.1.42). Catalysed by isocitrate dehydrogenase: KDB89_10930. Then: Oxalosuccinate <=> 2-Oxoglutarate + CO2 (R00268, EC 1.1.1.42). Catalysed by isocitrate dehydrogenase: KDB89_10930. Alternatively: Isocitrate + NADP+ <=> 2-Oxoglutarate + CO2 + NADPH + H+ (R00267, EC 1.1.1.42). Catalysed by isocitrate dehydrogenase: KDB89_10930.
4. 2-Oxoglutarate + Enzyme N6-(lipoyl)lysine => [Dihydrolipoyllysine-residue succinyltransferase] S-succinyldihydrolipoyllysine. 2-Oxoglutarate + Thiamin diphosphate <=> 3-Carboxy-1-hydroxypropyl-ThPP + CO2 (R00621, EC 1.2.4.2). Catalysed by multifunctional 2-oxoglutarate metabolism enzyme: KDB89_06270. Then: 3-Carboxy-1-hydroxypropyl-ThPP + Enzyme N6-(lipoyl)lysine <=> [Dihydrolipoyllysine-residue succinyltransferase] S-succinyldihydrolipoyllysine + Thiamin diphosphate (R03316, EC 1.2.4.2). Catalysed by multifunctional 2-oxoglutarate metabolism enzyme: KDB89_06270. Alternatively: 2-Oxoglutarate + Enzyme N6-(lipoyl)lysine <=> [Dihydrolipoyllysine-residue succinyltransferase] S-succinyldihydrolipoyllysine + CO2 (R01700, EC 1.2.4.2). Catalysed by multifunctional 2-oxoglutarate metabolism enzyme: KDB89_06270.
5. [Dihydrolipoyllysine-residue succinyltransferase] S-succinyldihydrolipoyllysine => Succinyl-CoA + Enzyme N6-(dihydrolipoyl)lysine. Succinyl-CoA + Enzyme N6-(dihydrolipoyl)lysine <=> CoA + [Dihydrolipoyllysine-residue succinyltransferase] S-succinyldihydrolipoyllysine (R02570, EC 2.3.1.61). Catalysed by multifunctional 2-oxoglutarate metabolism enzyme: KDB89_06270.
6. Enzyme N6-(dihydrolipoyl)lysine <=> Enzyme N6-(lipoyl)lysine. Enzyme N6-(dihydrolipoyl)lysine + NAD+ <=> Enzyme N6-(lipoyl)lysine + NADH + H+ (R07618, EC 1.8.1.4). Catalysed by dihydrolipoyl dehydrogenase: lpdA (KDB89_02235), lpdA (KDB89_07480).
Alternative to steps 4-5: 2-Oxoglutarate <=> Succinyl-CoA. 2 Reduced ferredoxin + Succinyl-CoA + CO2 + 2 H+ <=> 2 Oxidized ferredoxin + 2-Oxoglutarate + CoA (R01197, EC 1.2.7.11, 1.2.7.3). Catalysed by 2-oxoglutarate/2-oxoacid ferredoxin oxidoreductase subunit alpha: KDB89_10625; 2-oxoglutarate/2-oxoacid ferredoxin oxidoreductase subunit beta: KDB89_10630.
7. Succinyl-CoA <=> Succinate. ATP + Succinate + CoA <=> ADP + Orthophosphate + Succinyl-CoA (R00405, EC 6.2.1.5). Catalysed by succinyl-CoA synthetase alpha subunit: sucD (KDB89_03955); succinyl-CoA synthetase beta subunit: sucC (KDB89_03950). Alternatively: Succinyl-CoA + Acetate <=> Acetyl-CoA + Succinate (R10343, EC 2.8.3.18). Catalysed by succinyl-CoA:acetate CoA-transferase: KDB89_12355.
8. Succinate <=> Fumarate. Quinone + Succinate <=> Hydroquinone + Fumarate (R02164, EC 1.3.5.1). Catalysed by succinate dehydrogenase flavoprotein subunit: KDB89_05080; succinate dehydrogenase iron-sulfur subunit: KDB89_05085; succinate dehydrogenase cytochrome b subunit: KDB89_05075.
9. Fumarate <=> (S)-Malate. (S)-Malate <=> Fumarate + H2O (R01082, EC 4.2.1.2). Catalysed by fumarate hydratase, class I: KDB89_13280; fumarate hydratase, class II: fumC (KDB89_12915).
10. (S)-Malate <=> Oxaloacetate. (S)-Malate + NAD+ <=> Oxaloacetate + NADH + H+ (R00342, EC 1.1.1.37). Catalysed by malate dehydrogenase: KDB89_01960, KDB89_03995.

## Reaction sequence 2
1. 5-Phospho-alpha-D-ribose 1-diphosphate + L-Glutamine <=> 5-Phosphoribosylamine. 5-Phosphoribosylamine + Diphosphate + L-Glutamate <=> L-Glutamine + 5-Phospho-alpha-D-ribose 1-diphosphate + H2O (R01072, EC 2.4.2.14). Catalysed by amidophosphoribosyltransferase: purF (KDB89_10990).
2. 5-Phosphoribosylamine <=> 5'-Phosphoribosylglycinamide. ATP + 5-Phosphoribosylamine + Glycine <=> ADP + Orthophosphate + 5'-Phosphoribosylglycinamide (R04144, EC 6.3.4.13). Catalysed by phosphoribosylamine---glycine ligase: purD (KDB89_11375).
3. 5'-Phosphoribosylglycinamide <=> 5'-Phosphoribosyl-N-formylglycinamide. 10-Formyltetrahydrofolate + 5'-Phosphoribosylglycinamide <=> Tetrahydrofolate + 5'-Phosphoribosyl-N-formylglycinamide (R04325, EC 2.1.2.2). Catalysed by phosphoribosylglycinamide formyltransferase 1: purN (KDB89_03970). Alternatively: Formate + ATP + 5'-Phosphoribosylglycinamide <=> ADP + Orthophosphate + 5'-Phosphoribosyl-N-formylglycinamide (R06974, EC 6.3.1.21). Catalysed by phosphoribosylglycinamide formyltransferase 2: purT (KDB89_08975).
4. 5'-Phosphoribosyl-N-formylglycinamide <=> 2-(Formamido)-N1-(5'-phosphoribosyl)acetamidine. ATP + 5'-Phosphoribosyl-N-formylglycinamide + L-Glutamine + H2O <=> ADP + Orthophosphate + 2-(Formamido)-N1-(5'-phosphoribosyl)acetamidine + L-Glutamate (R04463, EC 6.3.5.3). Catalysed by phosphoribosylformylglycinamidine synthase subunit PurS: purS (KDB89_11220); phosphoribosylformylglycinamidine synthase subunit PurQ / glutaminase: purQ (KDB89_11215); phosphoribosylformylglycinamidine synthase subunit PurL: purL (KDB89_11200).
5. 2-(Formamido)-N1-(5'-phosphoribosyl)acetamidine <=> Aminoimidazole ribotide. ATP + 2-(Formamido)-N1-(5'-phosphoribosyl)acetamidine <=> ADP + Orthophosphate + Aminoimidazole ribotide (R04208, EC 6.3.3.1). Catalysed by phosphoribosylformylglycinamidine cyclo-ligase: purM (KDB89_10985).
6. Aminoimidazole ribotide <=> 5-Carboxyamino-1-(5-phospho-D-ribosyl)imidazole. ATP + Aminoimidazole ribotide + HCO3- <=> ADP + Orthophosphate + 5-Carboxyamino-1-(5-phospho-D-ribosyl)imidazole (R07404, EC 6.3.4.18). Catalysed by 5-(carboxyamino)imidazole ribonucleotide synthase: KDB89_04185.
7. 5-Carboxyamino-1-(5-phospho-D-ribosyl)imidazole <=> 1-(5-Phospho-D-ribosyl)-5-amino-4-imidazolecarboxylate (R07405, EC 5.4.99.18). Catalysed by 5-(carboxyamino)imidazole ribonucleotide mutase: purE (KDB89_04190).
8. 1-(5-Phospho-D-ribosyl)-5-amino-4-imidazolecarboxylate <=> 1-(5'-Phosphoribosyl)-5-amino-4-(N-succinocarboxamide)-imidazole. ATP + 1-(5-Phospho-D-ribosyl)-5-amino-4-imidazolecarboxylate + L-Aspartate <=> ADP + Orthophosphate + 1-(5'-Phosphoribosyl)-5-amino-4-(N-succinocarboxamide)-imidazole (R04591, EC 6.3.2.6). Catalysed by phosphoribosylaminoimidazole-succinocarboxamide synthase: KDB89_11245.
9. 1-(5'-Phosphoribosyl)-5-amino-4-(N-succinocarboxamide)-imidazole <=> 1-(5'-Phosphoribosyl)-5-amino-4-imidazolecarboxamide. 1-(5'-Phosphoribosyl)-5-amino-4-(N-succinocarboxamide)-imidazole <=> Fumarate + 1-(5'-Phosphoribosyl)-5-amino-4-imidazolecarboxamide (R04559, EC 4.3.2.2). Catalysed by adenylosuccinate lyase: purB (KDB89_11330).
10. 1-(5'-Phosphoribosyl)-5-amino-4-imidazolecarboxamide <=> 1-(5'-Phosphoribosyl)-5-formamido-4-imidazolecarboxamide. 10-Formyltetrahydrofolate + 1-(5'-Phosphoribosyl)-5-amino-4-imidazolecarboxamide <=> Tetrahydrofolate + 1-(5'-Phosphoribosyl)-5-formamido-4-imidazolecarboxamide (R04560, EC 2.1.2.3). Catalysed by phosphoribosylaminoimidazolecarboxamide formyltransferase / IMP cyclohydrolase: purH (KDB89_03975).
11. 1-(5'-Phosphoribosyl)-5-formamido-4-imidazolecarboxamide <=> IMP. IMP + H2O <=> 1-(5'-Phosphoribosyl)-5-formamido-4-imidazolecarboxamide (R01127, EC 3.5.4.10). Catalysed by phosphoribosylaminoimidazolecarboxamide formyltransferase / IMP cyclohydrolase: purH.

## Reaction sequence 3
1. beta-D-Glucose 6-phosphate <=> D-Glucono-1,5-lactone 6-phosphate. beta-D-Glucose 6-phosphate + NADP+ <=> D-Glucono-1,5-lactone 6-phosphate + NADPH + H+ (R02736, EC 1.1.1.363, 1.1.1.49). Catalysed by glucose-6-phosphate 1-dehydrogenase: zwf (KDB89_09305). Alternatively: beta-D-Glucose 6-phosphate + NAD+ <=> D-Glucono-1,5-lactone 6-phosphate + NADH + H+ (R10907, EC 1.1.1.363). Catalysed by glucose-6-phosphate 1-dehydrogenase: zwf.
2. D-Glucono-1,5-lactone 6-phosphate <=> 6-Phospho-D-gluconate. D-Glucono-1,5-lactone 6-phosphate + H2O <=> 6-Phospho-D-gluconate (R02035, EC 3.1.1.31). Catalysed by 6-phosphogluconolactonase: pgl (KDB89_09315).
3. 6-Phospho-D-gluconate <=> D-Ribulose 5-phosphate. 6-Phospho-D-gluconate + NADP+ <=> D-Ribulose 5-phosphate + CO2 + NADPH + H+ (R01528, EC 1.1.1.44). Catalysed by 6-phosphogluconate dehydrogenase: gnd (KDB89_00500), gndA (KDB89_04685). Alternatively: 6-Phospho-D-gluconate + NAD+ <=> D-Ribulose 5-phosphate + CO2 + NADH + H+ (R10221, EC 1.1.1.343). Catalysed by 6-phosphogluconate dehydrogenase: gnd, gndA.
4. D-Ribulose 5-phosphate <=> D-Xylulose 5-phosphate (R01529, EC 5.1.3.1). Catalysed by ribulose-phosphate 3-epimerase: rpe (KDB89_06950).
5. From the product of step 3: D-Ribulose 5-phosphate <=> D-Ribose 5-phosphate. D-Ribose 5-phosphate <=> D-Ribulose 5-phosphate (R01056, EC 5.3.1.6). Catalysed by ribose 5-phosphate isomerase B: KDB89_04755, rpiB (KDB89_06575), KDB89_12290.
6. D-Ribose 5-phosphate + D-Xylulose 5-phosphate <=> Sedoheptulose 7-phosphate + D-Glyceraldehyde 3-phosphate. Sedoheptulose 7-phosphate + D-Glyceraldehyde 3-phosphate <=> D-Ribose 5-phosphate + D-Xylulose 5-phosphate (R01641, EC 2.2.1.1). Catalysed by transketolase: tkt (KDB89_03435), tkt (KDB89_12265), KDB89_12855, KDB89_12860.
7. Sedoheptulose 7-phosphate + D-Glyceraldehyde 3-phosphate <=> D-Erythrose 4-phosphate + D-Fructose 6-phosphate (R08575, EC 2.2.1.2). Catalysed by transaldolase: KDB89_14170.
8. D-Erythrose 4-phosphate + D-Xylulose 5-phosphate <=> D-Fructose 6-phosphate + D-Glyceraldehyde 3-phosphate. D-Fructose 6-phosphate + D-Glyceraldehyde 3-phosphate <=> D-Erythrose 4-phosphate + D-Xylulose 5-phosphate (R01067, EC 2.2.1.1). Catalysed by transketolase: tkt, KDB89_12855, KDB89_12860.
9. D-Fructose 6-phosphate <=> alpha-D-Glucose 6-phosphate. alpha-D-Glucose 6-phosphate <=> D-Fructose 6-phosphate (R13199, EC 5.3.1.9). Catalysed by glucose-6-phosphate isomerase: pgi (KDB89_12590).
10. alpha-D-Glucose 6-phosphate <=> beta-D-Glucose 6-phosphate (R02739, EC 5.1.3.15, 5.3.1.9). Catalysed by glucose-6-phosphate 1-epimerase: KDB89_03415; glucose-6-phosphate isomerase: pgi.

## Reaction sequence 4
1. Pyruvate <=> (S)-2-Acetolactate. (S)-2-Acetolactate + CO2 <=> 2 Pyruvate (R00226, EC 2.2.1.6). Catalysed by acetolactate synthase I/II/III large subunit: KDB89_05520; acetolactate synthase I/III small subunit: ilvN (KDB89_05525).
2. (S)-2-Acetolactate <=> 3-Hydroxy-3-methyl-2-oxobutanoic acid (R05071, EC 1.1.1.86). Catalysed by ketol-acid reductoisomerase: ilvC (KDB89_05530).
3. 3-Hydroxy-3-methyl-2-oxobutanoic acid => (R)-2,3-Dihydroxy-3-methylbutanoate. (R)-2,3-Dihydroxy-3-methylbutanoate + NADP+ <=> 3-Hydroxy-3-methyl-2-oxobutanoic acid + NADPH + H+ (R04440, EC 1.1.1.86). Catalysed by ketol-acid reductoisomerase: ilvC.
Alternative to steps 2-3: (S)-2-Acetolactate => (R)-2,3-Dihydroxy-3-methylbutanoate. (R)-2,3-Dihydroxy-3-methylbutanoate + NADP+ <=> (S)-2-Acetolactate + NADPH + H+ (R04439, EC 1.1.1.86). Catalysed by ketol-acid reductoisomerase: ilvC.
4. (R)-2,3-Dihydroxy-3-methylbutanoate <=> 3-Methyl-2-oxobutanoic acid. (R)-2,3-Dihydroxy-3-methylbutanoate <=> 3-Methyl-2-oxobutanoic acid + H2O (R04441, EC 4.2.1.9). Catalysed by dihydroxy-acid dehydratase: ilvD (KDB89_05760).
5. 3-Methyl-2-oxobutanoic acid <=> L-Valine. L-Valine + 2-Oxoglutarate <=> 3-Methyl-2-oxobutanoic acid + L-Glutamate (R01214, EC 2.6.1.42). Catalysed by branched-chain amino acid aminotransferase: KDB89_13065.
6. New starting compound: 2-Oxobutanoate <=> (S)-2-Aceto-2-hydroxybutanoate. Pyruvate + 2-Oxobutanoate <=> (S)-2-Aceto-2-hydroxybutanoate + CO2 (R08648, EC 2.2.1.6). Catalysed by acetolactate synthase I/II/III large subunit: KDB89_05520; acetolactate synthase I/III small subunit: ilvN.
7. (S)-2-Aceto-2-hydroxybutanoate <=> (R)-3-Hydroxy-3-methyl-2-oxopentanoate (R05069, EC 1.1.1.86). Catalysed by ketol-acid reductoisomerase: ilvC.
8. (R)-3-Hydroxy-3-methyl-2-oxopentanoate => (R)-2,3-Dihydroxy-3-methylpentanoate. (R)-2,3-Dihydroxy-3-methylpentanoate + NADP+ <=> (R)-3-Hydroxy-3-methyl-2-oxopentanoate + NADPH + H+ (R05068, EC 1.1.1.86). Catalysed by ketol-acid reductoisomerase: ilvC.
9. (R)-2,3-Dihydroxy-3-methylpentanoate <=> (S)-3-Methyl-2-oxopentanoic acid. (R)-2,3-Dihydroxy-3-methylpentanoate <=> (S)-3-Methyl-2-oxopentanoic acid + H2O (R05070, EC 4.2.1.9). Catalysed by dihydroxy-acid dehydratase: ilvD.
10. (S)-3-Methyl-2-oxopentanoic acid <=> L-Isoleucine. L-Isoleucine + 2-Oxoglutarate <=> (S)-3-Methyl-2-oxopentanoic acid + L-Glutamate (R02199, EC 2.6.1.42). Catalysed by branched-chain amino acid aminotransferase: KDB89_13065.

## Reaction sequence 5
1. alpha-D-Glucose <=> alpha-D-Glucose 6-phosphate. ATP + alpha-D-Glucose <=> ADP + alpha-D-Glucose 6-phosphate (R01786, EC 2.7.1.2). Catalysed by glucokinase: KDB89_00945. Alternatively: Polyphosphate + alpha-D-Glucose <=> Polyphosphate + alpha-D-Glucose 6-phosphate (R02189, EC 2.7.1.63). Catalysed by polyphosphate glucokinase: KDB89_12565.
2. alpha-D-Glucose 6-phosphate <=> D-Fructose 6-phosphate. Reaction R13199 (pgi), as in step 9 of reaction sequence 3.
3. D-Fructose 6-phosphate <=> D-Fructose 1,6-bisphosphate. ATP + D-Fructose 6-phosphate <=> ADP + D-Fructose 1,6-bisphosphate (R00756, EC 2.7.1.11). Catalysed by 6-phosphofructokinase 1: KDB89_08115; ATP-dependent phosphofructokinase / diphosphate-dependent phosphofructokinase: KDB89_12540.
4. D-Fructose 1,6-bisphosphate <=> Glycerone phosphate + D-Glyceraldehyde 3-phosphate (R01068, EC 4.1.2.13). Catalysed by fructose-bisphosphate aldolase, class II: fbaA (KDB89_02070).
5. Glycerone phosphate <=> D-Glyceraldehyde 3-phosphate. D-Glyceraldehyde 3-phosphate <=> Glycerone phosphate (R01015, EC 5.3.1.1). Catalysed by triosephosphate isomerase (TIM): tpiA (KDB89_09330).
6. D-Glyceraldehyde 3-phosphate <=> 3-Phospho-D-glyceroyl phosphate. D-Glyceraldehyde 3-phosphate + Orthophosphate + NAD+ <=> 3-Phospho-D-glyceroyl phosphate + NADH + H+ (R01061, EC 1.2.1.12). Catalysed by glyceraldehyde 3-phosphate dehydrogenase (phosphorylating): gap (KDB89_09340).
7. 3-Phospho-D-glyceroyl phosphate <=> 3-Phospho-D-glycerate. ATP + 3-Phospho-D-glycerate <=> ADP + 3-Phospho-D-glyceroyl phosphate (R01512, EC 2.7.2.3). Catalysed by phosphoglycerate kinase: KDB89_09335.
8. 3-Phospho-D-glycerate <=> 2-Phospho-D-glycerate. 2-Phospho-D-glycerate <=> 3-Phospho-D-glycerate (R01518, EC 5.4.2.11). Catalysed by 2,3-bisphosphoglycerate-dependent phosphoglycerate mutase: KDB89_02290; 2,3-bisphosphoglycerate-dependent phosphoglycerate mutase: KDB89_05785.
9. 2-Phospho-D-glycerate <=> Phosphoenolpyruvate. 2-Phospho-D-glycerate <=> Phosphoenolpyruvate + H2O (R00658, EC 4.2.1.11). Catalysed by enolase 1/2/3: eno (KDB89_03000).
10. Phosphoenolpyruvate <=> Pyruvate. ATP + Pyruvate <=> ADP + Phosphoenolpyruvate (R00200, EC 2.7.1.40). Catalysed by pyruvate kinase: pyk (KDB89_09460).

## Reaction sequence 6
1. 5-Phospho-alpha-D-ribose 1-diphosphate <=> 1-(5-Phospho-D-ribosyl)-ATP. 1-(5-Phospho-D-ribosyl)-ATP + Diphosphate <=> ATP + 5-Phospho-alpha-D-ribose 1-diphosphate (R01071, EC 2.4.2.17). Catalysed by ATP phosphoribosyltransferase: hisG (KDB89_05225).
2. 1-(5-Phospho-D-ribosyl)-ATP <=> Phosphoribosyl-AMP. 1-(5-Phospho-D-ribosyl)-ATP + H2O <=> Phosphoribosyl-AMP + Diphosphate (R04035, EC 3.6.1.31). Catalysed by phosphoribosyl-ATP pyrophosphohydrolase: KDB89_05220.
3. Phosphoribosyl-AMP <=> 5-(5-Phospho-D-ribosylaminoformimino)-1-(5-phosphoribosyl)-imidazole-4-carboxamide. Phosphoribosyl-AMP + H2O <=> 5-(5-Phospho-D-ribosylaminoformimino)-1-(5-phosphoribosyl)-imidazole-4-carboxamide (R04037, EC 3.5.4.19). Catalysed by phosphoribosyl-AMP cyclohydrolase: hisI (KDB89_06530).
4. 5-(5-Phospho-D-ribosylaminoformimino)-1-(5-phosphoribosyl)-imidazole-4-carboxamide <=> N-(5'-Phospho-D-1'-ribulosylformimino)-5-amino-1-(5''-phospho-D-ribosyl)-4-imidazolecarboxamide (R04640, EC 5.3.1.16). Catalysed by phosphoribosyl isomerase A: priA (KDB89_06645).
5. N-(5'-Phospho-D-1'-ribulosylformimino)-5-amino-1-(5''-phospho-D-ribosyl)-4-imidazolecarboxamide <=> D-erythro-1-(Imidazol-4-yl)glycerol 3-phosphate. N-(5'-Phospho-D-1'-ribulosylformimino)-5-amino-1-(5''-phospho-D-ribosyl)-4-imidazolecarboxamide + L-Glutamine <=> D-erythro-1-(Imidazol-4-yl)glycerol 3-phosphate + 1-(5'-Phosphoribosyl)-5-amino-4-imidazolecarboxamide + L-Glutamate (R04558, EC 4.3.2.10). Catalysed by imidazole glycerol-phosphate synthase subunit HisF: hisF (KDB89_05505); imidazole glycerol-phosphate synthase subunit HisH: hisH (KDB89_06640).
6. D-erythro-1-(Imidazol-4-yl)glycerol 3-phosphate <=> 3-(Imidazol-4-yl)-2-oxopropyl phosphate. D-erythro-1-(Imidazol-4-yl)glycerol 3-phosphate <=> 3-(Imidazol-4-yl)-2-oxopropyl phosphate + H2O (R03457, EC 4.2.1.19). Catalysed by imidazoleglycerol-phosphate dehydratase: hisB (KDB89_06635).
7. 3-(Imidazol-4-yl)-2-oxopropyl phosphate <=> L-Histidinol phosphate. L-Histidinol phosphate + 2-Oxoglutarate <=> 3-(Imidazol-4-yl)-2-oxopropyl phosphate + L-Glutamate (R03243, EC 2.6.1.9). Catalysed by histidinol-phosphate aminotransferase: KDB89_06630.
8. L-Histidinol phosphate <=> L-Histidinol. L-Histidinol phosphate + H2O <=> L-Histidinol + Orthophosphate (R03013, EC 3.1.3.15). Catalysed by histidinol-phosphatase: KDB89_06200.
9. L-Histidinol <=> L-Histidinal. L-Histidinol + NAD+ <=> L-Histidinal + NADH + H+ (R03012, EC 1.1.1.23). Catalysed by histidinol dehydrogenase: hisD (KDB89_06625).
10. L-Histidinal <=> L-Histidine. L-Histidinal + H2O + NAD+ <=> L-Histidine + NADH + H+ (R01163, EC 1.1.1.23). Catalysed by histidinol dehydrogenase: hisD.

## Reaction sequence 7
1. L-Aspartate <=> 4-Phospho-L-aspartate. ATP + L-Aspartate <=> ADP + 4-Phospho-L-aspartate (R00480, EC 2.7.2.4). Catalysed by aspartate kinase: KDB89_01520.
2. 4-Phospho-L-aspartate <=> L-Aspartate 4-semialdehyde. L-Aspartate 4-semialdehyde + Orthophosphate + NADP+ <=> 4-Phospho-L-aspartate + NADPH + H+ (R02291, EC 1.2.1.11). Catalysed by aspartate-semialdehyde dehydrogenase: KDB89_11655.
3. L-Aspartate 4-semialdehyde <=> (2S,4S)-4-Hydroxy-2,3,4,5-tetrahydrodipicolinate. L-Aspartate 4-semialdehyde + Pyruvate <=> (2S,4S)-4-Hydroxy-2,3,4,5-tetrahydrodipicolinate + H2O (R10147, EC 4.3.3.7). Catalysed by 4-hydroxy-tetrahydrodipicolinate synthase: dapA (KDB89_03530).
4. (2S,4S)-4-Hydroxy-2,3,4,5-tetrahydrodipicolinate <=> 2,3,4,5-Tetrahydrodipicolinate. 2,3,4,5-Tetrahydrodipicolinate + NAD+ + H2O <=> (2S,4S)-4-Hydroxy-2,3,4,5-tetrahydrodipicolinate + NADH + H+ (R04198, EC 1.17.1.8). Catalysed by 4-hydroxy-tetrahydrodipicolinate reductase: dapB (KDB89_08870). Alternatively: 2,3,4,5-Tetrahydrodipicolinate + NADP+ + H2O <=> (2S,4S)-4-Hydroxy-2,3,4,5-tetrahydrodipicolinate + NADPH + H+ (R04199, EC 1.17.1.8). Catalysed by 4-hydroxy-tetrahydrodipicolinate reductase: dapB.
5. 2,3,4,5-Tetrahydrodipicolinate <=> N-Succinyl-2-L-amino-6-oxoheptanedioate. Succinyl-CoA + 2,3,4,5-Tetrahydrodipicolinate + H2O <=> CoA + N-Succinyl-2-L-amino-6-oxoheptanedioate (R04365, EC 2.3.1.117). Catalysed by 2,3,4,5-tetrahydropyridine-2,6-dicarboxylate N-succinyltransferase: dapD (KDB89_03470).
6. N-Succinyl-2-L-amino-6-oxoheptanedioate <=> N-Succinyl-LL-2,6-diaminoheptanedioate. N-Succinyl-LL-2,6-diaminoheptanedioate + 2-Oxoglutarate <=> N-Succinyl-2-L-amino-6-oxoheptanedioate + L-Glutamate (R04475, EC 2.6.1.17). Catalysed by acetylornithine/N-succinyldiaminopimelate aminotransferase: KDB89_05330; N-succinyldiaminopimelate aminotransferase: KDB89_12410.
7. N-Succinyl-LL-2,6-diaminoheptanedioate <=> LL-2,6-Diaminoheptanedioate. N-Succinyl-LL-2,6-diaminoheptanedioate + H2O <=> Succinate + LL-2,6-Diaminoheptanedioate (R02734, EC 3.5.1.18). Catalysed by succinyl-diaminopimelate desuccinylase: dapE (KDB89_03490).
8. LL-2,6-Diaminoheptanedioate <=> meso-2,6-Diaminoheptanedioate (R02735, EC 5.1.1.7). Catalysed by diaminopimelate epimerase: dapF (KDB89_05720).
9. meso-2,6-Diaminoheptanedioate <=> L-Lysine. meso-2,6-Diaminoheptanedioate <=> L-Lysine + CO2 (R00451, EC 4.1.1.20). Catalysed by diaminopimelate decarboxylase: lysA (KDB89_06285).

## Reaction sequence 8 (genes listed for only part of it)
1. L-Aspartate <=> 4-Phospho-L-aspartate. Reaction R00480 (KDB89_01520), as in step 1 of reaction sequence 7.
2. 4-Phospho-L-aspartate <=> L-Aspartate 4-semialdehyde. Reaction R02291 (KDB89_11655), as in step 2 of reaction sequence 7.
3. L-Aspartate 4-semialdehyde <=> L-Homoserine. L-Homoserine + NAD+ <=> L-Aspartate 4-semialdehyde + NADH + H+ (R01773, EC 1.1.1.3). Catalysed by homoserine dehydrogenase: KDB89_06290. Alternatively: L-Homoserine + NADP+ <=> L-Aspartate 4-semialdehyde + NADPH + H+ (R01775, EC 1.1.1.3). Catalysed by homoserine dehydrogenase: KDB89_06290.
4. L-Homoserine <=> O-Succinyl-L-homoserine. Succinyl-CoA + L-Homoserine <=> CoA + O-Succinyl-L-homoserine (R01777, EC 2.3.1.46). Catalysed by homoserine O-acetyltransferase/O-succinyltransferase: KDB89_07425.
5. O-Succinyl-L-homoserine <=> L-Cystathionine. O-Succinyl-L-homoserine + L-Cysteine <=> L-Cystathionine + Succinate (R03260, EC 2.5.1.48). Catalysed by cystathionine gamma-synthase: KDB89_02380.
6. From the product of step 3: L-Homoserine <=> O-Phospho-L-homoserine. ATP + L-Homoserine <=> ADP + O-Phospho-L-homoserine (R01771, EC 2.7.1.39). Catalysed by homoserine kinase: thrB (KDB89_06295).
7. O-Phospho-L-homoserine <=> L-Cystathionine. Reaction R13363.
8. L-Cystathionine <=> L-Homocysteine. L-Cystathionine + H2O <=> L-Homocysteine + Ammonia + Pyruvate (R01286, EC 4.4.1.13). Catalysed by cysteine-S-conjugate beta-lyase: KDB89_01615.
9. L-Homocysteine <=> L-Methionine. 5-Methyltetrahydrofolate + L-Homocysteine <=> Tetrahydrofolate + L-Methionine (R00946, EC 2.1.1.13). Catalysed by 5-methyltetrahydrofolate--homocysteine methyltransferase: metH (KDB89_06965).

## Reaction sequence 9
1. D-Glyceraldehyde 3-phosphate + Pyruvate <=> 1-Deoxy-D-xylulose 5-phosphate. Pyruvate + D-Glyceraldehyde 3-phosphate <=> 1-Deoxy-D-xylulose 5-phosphate + CO2 (R05636, EC 2.2.1.7). Catalysed by 1-deoxy-D-xylulose-5-phosphate synthase: dxs (KDB89_07655).
2. 1-Deoxy-D-xylulose 5-phosphate <=> 2-C-Methyl-D-erythritol 4-phosphate. 2-C-Methyl-D-erythritol 4-phosphate + NADP+ <=> 1-Deoxy-D-xylulose 5-phosphate + NADPH + H+ (R05688, EC 1.1.1.267). Catalysed by 1-deoxy-D-xylulose-5-phosphate reductoisomerase: dxr (KDB89_08960).
3. 2-C-Methyl-D-erythritol 4-phosphate <=> 4-(Cytidine 5'-diphospho)-2-C-methyl-D-erythritol. 2-C-Methyl-D-erythritol 4-phosphate + CTP <=> 4-(Cytidine 5'-diphospho)-2-C-methyl-D-erythritol + Diphosphate (R05633, EC 2.7.7.60). Catalysed by 2-C-methyl-D-erythritol 4-phosphate cytidylyltransferase: KDB89_01270, ispD (KDB89_02325).
4. 4-(Cytidine 5'-diphospho)-2-C-methyl-D-erythritol <=> 2-Phospho-4-(cytidine 5'-diphospho)-2-C-methyl-D-erythritol. 4-(Cytidine 5'-diphospho)-2-C-methyl-D-erythritol + ATP <=> 2-Phospho-4-(cytidine 5'-diphospho)-2-C-methyl-D-erythritol + ADP (R05634, EC 2.7.1.148). Catalysed by 4-diphosphocytidyl-2-C-methyl-D-erythritol kinase: KDB89_02845.
5. 2-Phospho-4-(cytidine 5'-diphospho)-2-C-methyl-D-erythritol <=> 2-C-Methyl-D-erythritol 2,4-cyclodiphosphate. 2-Phospho-4-(cytidine 5'-diphospho)-2-C-methyl-D-erythritol <=> 2-C-Methyl-D-erythritol 2,4-cyclodiphosphate + CMP (R05637, EC 4.6.1.12). Catalysed by 2-C-methyl-D-erythritol 2,4-cyclodiphosphate synthase: ispF (KDB89_02330).
6. 2-C-Methyl-D-erythritol 2,4-cyclodiphosphate <=> 1-Hydroxy-2-methyl-2-butenyl 4-diphosphate. 2-C-Methyl-D-erythritol 2,4-cyclodiphosphate + 2 Reduced ferredoxin <=> 1-Hydroxy-2-methyl-2-butenyl 4-diphosphate + H2O + 2 Oxidized ferredoxin (R08689, EC 1.17.7.1). Catalysed by (E)-4-hydroxy-3-methylbut-2-enyl-diphosphate synthase: ispG (KDB89_08950). Alternatively: 1-Hydroxy-2-methyl-2-butenyl 4-diphosphate + H2O + Oxidized flavodoxin <=> 2-C-Methyl-D-erythritol 2,4-cyclodiphosphate + Reduced flavodoxin (R10859, EC 1.17.7.3). Catalysed by (E)-4-hydroxy-3-methylbut-2-enyl-diphosphate synthase: ispG.
7. 1-Hydroxy-2-methyl-2-butenyl 4-diphosphate <=> Isopentenyl diphosphate. 1-Hydroxy-2-methyl-2-butenyl 4-diphosphate + 2 Reduced ferredoxin + 2 H+ <=> Isopentenyl diphosphate + 2 Oxidized ferredoxin + H2O (R05884, EC 1.17.7.4). Catalysed by 4-hydroxy-3-methylbut-2-en-1-yl diphosphate reductase: KDB89_03265.
8. Isopentenyl diphosphate <=> Dimethylallyl diphosphate (R01123, EC 5.3.3.2). Catalysed by isopentenyl-diphosphate Delta-isomerase: idi (KDB89_11705).

## Reaction sequence 10
1. ADP <=> dADP. dADP + Thioredoxin disulfide + H2O <=> Thioredoxin + ADP (R02017, EC 1.17.4.1). Catalysed by ribonucleoside-diphosphate reductase alpha chain: nrdE (KDB89_03030), KDB89_05750; ribonucleoside-diphosphate reductase beta chain: nrdF (KDB89_03035).
2. dADP <=> dATP. ATP + dADP <=> ADP + dATP (R01137, EC 2.7.4.6). Catalysed by nucleoside-diphosphate kinase: ndk (KDB89_04945).
3. New starting compound: GDP <=> dGDP. dGDP + Thioredoxin disulfide + H2O <=> GDP + Thioredoxin (R02019, EC 1.17.4.1). Catalysed by ribonucleoside-diphosphate reductase alpha chain: nrdE, KDB89_05750; ribonucleoside-diphosphate reductase beta chain: nrdF.
4. dGDP <=> dGTP. ATP + dGDP <=> ADP + dGTP (R01857, EC 2.7.4.6). Catalysed by nucleoside-diphosphate kinase: ndk.
5. New starting compound: CDP <=> dCDP. dCDP + Thioredoxin disulfide + H2O <=> Thioredoxin + CDP (R02024, EC 1.17.4.1). Catalysed by ribonucleoside-diphosphate reductase alpha chain: nrdE, KDB89_05750; ribonucleoside-diphosphate reductase beta chain: nrdF.
6. dCDP <=> dCTP. ATP + dCDP <=> ADP + dCTP (R02326, EC 2.7.4.6). Catalysed by nucleoside-diphosphate kinase: ndk.
7. New starting compound: UDP <=> dUDP. dUDP + Thioredoxin disulfide + H2O <=> Thioredoxin + UDP (R02018, EC 1.17.4.1). Catalysed by ribonucleoside-diphosphate reductase alpha chain: nrdE, KDB89_05750; ribonucleoside-diphosphate reductase beta chain: nrdF.
8. dUDP <=> dUTP. ATP + dUDP <=> ADP + dUTP (R02331, EC 2.7.4.6). Catalysed by nucleoside-diphosphate kinase: ndk.

## Reaction sequence 11
1. D-Fructose 6-phosphate <=> D-Glucosamine 6-phosphate. L-Glutamine + D-Fructose 6-phosphate <=> L-Glutamate + D-Glucosamine 6-phosphate (R00768, EC 2.6.1.16). Catalysed by glutamine---fructose-6-phosphate transaminase (isomerizing): glmS (KDB89_03615).
2. D-Glucosamine 6-phosphate <=> alpha-D-Glucosamine 1-phosphate. alpha-D-Glucosamine 1-phosphate <=> D-Glucosamine 6-phosphate (R02060, EC 5.4.2.10). Catalysed by phosphoglucosamine mutase: glmM (KDB89_10060).
3. alpha-D-Glucosamine 1-phosphate <=> N-Acetyl-alpha-D-glucosamine 1-phosphate. Acetyl-CoA + alpha-D-Glucosamine 1-phosphate <=> CoA + N-Acetyl-alpha-D-glucosamine 1-phosphate (R05332, EC 2.3.1.157). Catalysed by bifunctional UDP-N-acetylglucosamine pyrophosphorylase / glucosamine-1-phosphate N-acetyltransferase: glmU (KDB89_02950).
4. N-Acetyl-alpha-D-glucosamine 1-phosphate <=> UDP-N-acetyl-alpha-D-glucosamine. UTP + N-Acetyl-alpha-D-glucosamine 1-phosphate <=> Diphosphate + UDP-N-acetyl-alpha-D-glucosamine (R00416, EC 2.7.7.23). Catalysed by bifunctional UDP-N-acetylglucosamine pyrophosphorylase / glucosamine-1-phosphate N-acetyltransferase: glmU.
5. UDP-N-acetyl-alpha-D-glucosamine <=> UDP-N-acetyl-3-(1-carboxyvinyl)-D-glucosamine. Phosphoenolpyruvate + UDP-N-acetyl-alpha-D-glucosamine <=> UDP-N-acetyl-3-(1-carboxyvinyl)-D-glucosamine + Orthophosphate (R00660, EC 2.5.1.7). Catalysed by UDP-N-acetylglucosamine 1-carboxyvinyltransferase: KDB89_07475.
6. UDP-N-acetyl-3-(1-carboxyvinyl)-D-glucosamine <=> UDP-N-acetylmuramate. UDP-N-acetylmuramate + NAD+ <=> UDP-N-acetyl-3-(1-carboxyvinyl)-D-glucosamine + NADH + H+ (R03191, EC 1.3.1.98). Catalysed by UDP-N-acetylmuramate dehydrogenase: KDB89_10540. Alternatively: UDP-N-acetylmuramate + NADP+ <=> UDP-N-acetyl-3-(1-carboxyvinyl)-D-glucosamine + NADPH + H+ (R03192, EC 1.3.1.98). Catalysed by UDP-N-acetylmuramate dehydrogenase: KDB89_10540.

## Reaction sequence 12
1. UDP <=> dUDP. Reaction R02018 (nrdE, KDB89_05750, nrdF), as in step 7 of reaction sequence 10.
2. dUDP <=> dUTP. Reaction R02331 (ndk), as in step 8 of reaction sequence 10.
3. dUTP <=> dUMP. dUTP + H2O <=> dUMP + Diphosphate (R02100, EC 3.6.1.23). Catalysed by dUTP diphosphatase: dut (KDB89_07700).
4. dUMP <=> dTMP. dUMP + 5,10-Methylenetetrahydrofolate <=> Dihydrofolate + dTMP (R02101, EC 2.1.1.45). Catalysed by thymidylate synthase: KDB89_04415.
5. dTMP <=> dTDP. ATP + dTMP <=> ADP + dTDP (R02094, EC 2.7.4.9). Catalysed by dTMP kinase: tmk (KDB89_11935).
6. dTDP <=> dTTP. ATP + dTDP <=> ADP + dTTP (R02093, EC 2.7.4.6). Catalysed by nucleoside-diphosphate kinase: ndk.

## Reaction sequence 13
1. L-Glutamate <=> N-Acetyl-L-glutamate. Acetyl-CoA + L-Glutamate <=> CoA + N-Acetyl-L-glutamate (R00259, EC 2.3.1.1). Catalysed by glutamate N-acetyltransferase / amino-acid N-acetyltransferase: argJ (KDB89_05320).
2. N-Acetyl-L-glutamate <=> N-Acetyl-L-glutamate 5-phosphate. ATP + N-Acetyl-L-glutamate <=> ADP + N-Acetyl-L-glutamate 5-phosphate (R02649, EC 2.7.2.8). Catalysed by acetylglutamate kinase: argB (KDB89_05325).
3. N-Acetyl-L-glutamate 5-phosphate <=> N-Acetyl-L-glutamate 5-semialdehyde. N-Acetyl-L-glutamate 5-semialdehyde + Orthophosphate + NADP+ <=> N-Acetyl-L-glutamate 5-phosphate + NADPH + H+ (R03443, EC 1.2.1.38). Catalysed by N-acetyl-gamma-glutamyl-phosphate reductase: argC (KDB89_05315).
4. N-Acetyl-L-glutamate 5-semialdehyde <=> N-Acetylornithine. N-Acetylornithine + 2-Oxoglutarate <=> N-Acetyl-L-glutamate 5-semialdehyde + L-Glutamate (R02283, EC 2.6.1.11). Catalysed by acetylornithine/N-succinyldiaminopimelate aminotransferase: KDB89_05330.
5. N-Acetylornithine <=> L-Ornithine. N-Acetylornithine + L-Glutamate <=> L-Ornithine + N-Acetyl-L-glutamate (R02282, EC 2.3.1.35). Catalysed by glutamate N-acetyltransferase / amino-acid N-acetyltransferase: argJ.

## Reaction sequence 14
1. IMP <=> Xanthosine 5'-phosphate. IMP + NAD+ + H2O <=> Xanthosine 5'-phosphate + NADH + H+ (R01130, EC 1.1.1.205). Catalysed by IMP dehydrogenase: guaB (KDB89_03840), KDB89_03845.
2. Xanthosine 5'-phosphate <=> GMP. ATP + Xanthosine 5'-phosphate + Ammonia <=> AMP + Diphosphate + GMP (R01230, EC 6.3.5.2). Catalysed by GMP synthase (glutamine-hydrolysing): guaA (KDB89_03895), KDB89_08015. Alternatively: ATP + Xanthosine 5'-phosphate + L-Glutamine + H2O <=> AMP + Diphosphate + GMP + L-Glutamate (R01231, EC 6.3.5.2). Catalysed by GMP synthase (glutamine-hydrolysing): guaA, KDB89_08015.
3. GMP <=> GDP. ATP + GMP <=> ADP + GDP (R00332, EC 2.7.4.8). Catalysed by guanylate kinase: gmk (KDB89_06920).
4. GDP <=> GTP. ATP + GDP <=> ADP + GTP (R00330, EC 2.7.4.6). Catalysed by nucleoside-diphosphate kinase: ndk.

## Reaction sequence 15
1. UMP <=> UDP. ATP + UMP <=> ADP + UDP (R00158, EC 2.7.4.22). Catalysed by uridylate kinase: pyrH (KDB89_09065).
2. UDP <=> UTP. ATP + UDP <=> ADP + UTP (R00156, EC 2.7.4.6). Catalysed by nucleoside-diphosphate kinase: ndk.
3. UTP <=> CTP. ATP + UTP + Ammonia <=> ADP + Orthophosphate + CTP (R00571, EC 6.3.4.2). Catalysed by CTP synthase: KDB89_05410. Alternatively: ATP + UTP + L-Glutamine + H2O <=> ADP + Orthophosphate + CTP + L-Glutamate (R00573, EC 6.3.4.2). Catalysed by CTP synthase: KDB89_05410.
4. CTP <=> CDP. ATP + CDP <=> ADP + CTP (R00570, EC 2.7.4.6). Catalysed by nucleoside-diphosphate kinase: ndk.

## Reaction sequence 16
1. Pantothenate <=> D-4'-Phosphopantothenate. ATP + Pantothenate <=> ADP + D-4'-Phosphopantothenate (R03018, EC 2.7.1.33). Catalysed by type I pantothenate kinase: coaA (KDB89_03610).
2. D-4'-Phosphopantothenate <=> (R)-4'-Phosphopantothenoyl-L-cysteine. CTP + D-4'-Phosphopantothenate + L-Cysteine <=> CMP + Diphosphate + (R)-4'-Phosphopantothenoyl-L-cysteine (R04231, EC 6.3.2.5). Catalysed by phosphopantothenoylcysteine decarboxylase / phosphopantothenate---cysteine ligase: coaBC (KDB89_10075).
3. (R)-4'-Phosphopantothenoyl-L-cysteine <=> Pantetheine 4'-phosphate. (R)-4'-Phosphopantothenoyl-L-cysteine <=> Pantetheine 4'-phosphate + CO2 (R03269, EC 4.1.1.36). Catalysed by phosphopantothenoylcysteine decarboxylase / phosphopantothenate---cysteine ligase: coaBC.
4. Pantetheine 4'-phosphate <=> Dephospho-CoA. ATP + Pantetheine 4'-phosphate <=> Diphosphate + Dephospho-CoA (R03035, EC 2.7.7.3). Catalysed by pantetheine-phosphate adenylyltransferase: coaD (KDB89_04995).
5. Dephospho-CoA <=> CoA. ATP + Dephospho-CoA <=> ADP + CoA (R00130, EC 2.7.1.24). Catalysed by dephospho-CoA kinase: coaE (KDB89_09420).

## Reaction sequence 17
1. IMP <=> N6-(1,2-Dicarboxyethyl)-AMP. GTP + IMP + L-Aspartate <=> GDP + Orthophosphate + N6-(1,2-Dicarboxyethyl)-AMP (R01135, EC 6.3.4.4). Catalysed by adenylosuccinate synthase: KDB89_11385.
2. N6-(1,2-Dicarboxyethyl)-AMP <=> AMP. N6-(1,2-Dicarboxyethyl)-AMP <=> Fumarate + AMP (R01083, EC 4.3.2.2). Catalysed by adenylosuccinate lyase: purB.
3. AMP <=> ADP. ATP + AMP <=> 2 ADP (R00127, EC 2.7.4.3). Catalysed by adenylate kinase: KDB89_10230.
4. ADP <=> ATP. ATP + NDP <=> ADP + Nucleoside triphosphate (R00331, EC 2.7.4.6). Catalysed by nucleoside-diphosphate kinase: ndk.

## Reaction sequence 18
1. alpha-D-Glucose <=> alpha-D-Glucose 6-phosphate. Reaction R01786 (KDB89_00945), as in step 1 of reaction sequence 5. Alternatively: Reaction R02189 (KDB89_12565), as in step 1 of reaction sequence 5.
2. alpha-D-Glucose 6-phosphate <=> D-Glucose 1-phosphate. D-Glucose 1-phosphate <=> alpha-D-Glucose 6-phosphate (R00959, EC 5.4.2.2). Catalysed by phosphoglucomutase: pgm (KDB89_06435).
3. D-Glucose 1-phosphate <=> UDP-glucose. UTP + D-Glucose 1-phosphate <=> Diphosphate + UDP-glucose (R00289, EC 2.7.7.9). Catalysed by UTP--glucose-1-phosphate uridylyltransferase: KDB89_02640.

Name of this pathway: Metabolic pathways - Tessaracoccus palaemonis
KEGG pathway tej01100
Class: Pathway map
